One subsystem of Path2Models BMID000000140540, a genome-scale metabolic model of Alkalilimnicola ehrlichei (strain MLHE-1): 17 reactions and 27 genes.
The model assigns no subsystems; reactions are grouped by the KEGG pathway of their KEGG reaction, so a group may be only a fragment of its pathway. Arrows are two-way because the pipeline did not curate directions.

1. Acetyl-CoA:acetyl-CoA C-acetyltransferase, EC 2.3.1.16, 2.3.1.9
   CoA + acetoacetyl-CoA(4-) <=> 2 acetyl-CoA(4-)  (intracellular)
   Genes: Mlg_0688 or Mlg_2706

2. malonyl-CoA carboxy-lyase (acetyl-CoA-forming), EC 4.1.1.9
   H(+) + malonyl-CoA(5-) <=> CO(2) + acetyl-CoA(4-)  (intracellular)
   Genes: Mlg_2785

3. Acetyl-CoA:carbon-dioxide ligase (ADP-forming), EC 6.4.1.2
   H(+) + malonyl-CoA(5-) + ADP + phosphate <=> acetyl-CoA(4-) + ATP + bicarbonate  (intracellular)
   Genes: Mlg_0025 or Mlg_0026 or Mlg_1238 or Mlg_1843

4. 3-Hydroxypropionyl-CoA hydro-lyase, EC 4.2.1.116, 4.2.1.17
   H2O + acryloyl-CoA(4-) <=> 3-hydroxypropanoyl-CoA(4-)  (intracellular)
   Genes: Mlg_2111

5. beta-alanine:2-oxoglutarate aminotransferase, EC 2.6.1.19, 2.6.1.55
   3-oxopropanoate + L-glutamate <=> beta-alanine zwitterion + 2-oxoglutarate  (intracellular)
   Genes: Mlg_0491

6. L-Alanine:3-oxopropanoate aminotransferase, EC 2.6.1.18
   3-oxopropanoate + L-alanine zwitterion <=> beta-alanine zwitterion + pyruvate  (intracellular)
   Genes: Mlg_0491

7. (2S,3R)-3-hydroxybutane-1,2,3-tricarboxylate pyruvate-lyase (succinate-forming), EC 4.1.3.30
   pyruvate + succinate(2-) <=> (2S,3R)-3-hydroxybutane-1,2,3-tricarboxylate  (intracellular)
   Genes: Mlg_2605 or MetaCyc_GHAX_2658_MONOMER

8. (2S,3R)-3-Hydroxybutane-1,2,3-tricarboxylate hydro-lyase, EC 4.2.1.99
   (2S,3R)-3-hydroxybutane-1,2,3-tricarboxylate <=> (Z)-but-2-ene-1,2,3-tricarboxylate + H2O  (intracellular)
   Genes: Mlg_1453 or MetaCyc_GHAX_1491_MONOMER

9. 2-Hydroxybutane-1,2,3-tricarboxylate hydro-lyase, EC 4.2.1.79
   (2R,3S)-2-methylcitrate <=> (Z)-but-2-ene-1,2,3-tricarboxylate + H2O  (intracellular)
   Genes: Mlg_2601

10. Propionyladenylate:CoA propionyltransferase, EC 6.2.1.1, 6.2.1.17
   H(+) + AMP + propionyl-CoA(4-) <=> CoA + propanoyl-AMP(1-)  (intracellular)
   Genes: Mlg_1396 or Mlg_0673 or Mlg_2597

11. ATP:propanoate adenylyltransferase, EC 2.8.3.1, 6.2.1.1, 6.2.1.17
   H(+) + ATP + propionate <=> diphosphate(3-) + propanoyl-AMP(1-)  (intracellular)
   Genes: Mlg_1396 or Mlg_0673 or Mlg_2597

12. ATP:propanoate phosphotransferase, EC 2.7.2.1, 2.7.2.15
   ATP + propionate <=> propanoyl phosphate + ADP  (intracellular)
   Genes: Mlg_2377

13. propanoyl-CoA:oxaloacetate C-propanoyltransferase (thioester-hydrolysing, 1-carboxyethyl-forming), EC 2.3.3.5, 4.1.3.31
   H2O + oxaloacetate + propionyl-CoA(4-) <=> H(+) + (2R,3S)-2-methylcitrate + CoA  (intracellular)
   Genes: Mlg_2604

14. Propane-1,3-diol:NAD+ 1-oxidoreductase, EC 1.1.1.1, 1.1.1.202
   H(+) + NADH(2-) + propanal <=> propan-1-ol + NAD(+)  (intracellular)
   Genes: MetaCyc_GHAX_65_MONOMER or MetaCyc_GHAX_1450_MONOMER or MetaCyc_GHAX_2106_MONOMER or MetaCyc_GHAX_2184_MONOMER or MetaCyc_GHAX_2524_MONOMER or MetaCyc_GHAX_2659_MONOMER

15. Propan-2-ol:NADP+ oxidoreductase, EC 1.1.1.2, 1.1.1.80
   H(+) + acetone + NADPH <=> propan-2-ol + NADP(+)  (intracellular)
   Genes: MetaCyc_GHAX_2184_MONOMER

16. Succinate:CoA ligase (ADP-forming), EC 6.2.1.4, 6.2.1.5
   ADP + phosphate + succinyl-CoA(5-) <=> CoA + succinate(2-) + ATP  (intracellular)
   Genes: Mlg_2547 or Mlg_2548

17. Succinate:CoA ligase (GDP-forming), EC 6.2.1.4
   H(+) + CoA + succinate(2-) + GTP <=> GDP(2-) + phosphate + succinyl-CoA(5-)  (intracellular)
   Genes: Mlg_2547 or Mlg_2548

Genes: Mlg_2547, Mlg_2548, Mlg_0688, Mlg_2706, Mlg_2111, Mlg_2785, Mlg_0491, Mlg_0025, Mlg_0026, Mlg_1238, Mlg_1843, Mlg_2601, Mlg_1453, MetaCyc_GHAX_1491_MONOMER, Mlg_1396, Mlg_0673, Mlg_2597, Mlg_2377, Mlg_2605, MetaCyc_GHAX_2658_MONOMER, Mlg_2604, MetaCyc_GHAX_65_MONOMER, MetaCyc_GHAX_1450_MONOMER, MetaCyc_GHAX_2106_MONOMER, MetaCyc_GHAX_2184_MONOMER, MetaCyc_GHAX_2524_MONOMER, MetaCyc_GHAX_2659_MONOMER

Subsystem: Propanoate metabolism